One subsystem of Path2Models BMID000000141675, a genome-scale metabolic model of Streptomyces sp. SirexAA-E: 18 reactions and 31 genes.
The model assigns no subsystems; reactions are grouped by the KEGG pathway of their KEGG reaction, so a group may be only a fragment of its pathway. Arrows are two-way because the pipeline did not curate directions.

- H(+) + H2O + 4-Imidazolone-5-propanoate <=> H(+) + N-formimidoyl-L-glutamate(1-) in the intracellular. 4-imidazolone-5-propanoate amidohydrolase (EC 3.5.2.7), encoded by SACTE_2530 or MetaCyc_GHMW_2566_MONOMER. KEGG R02288.
- H2O + N-formimidoyl-L-glutamate(1-) <=> N-formyl-L-glutamate(2-) + NH4(+) in the intracellular. N-Formimino-L-glutamate iminohydrolase (EC 3.5.3.13), encoded by MetaCyc_GHMW_2567_MONOMER. KEGG R02286.
- formate + L-glutamate <=> N-formyl-L-glutamate(2-) + H2O in the intracellular. N-Formyl-L-glutamate amidohydrolase (EC 3.5.1.68), encoded by MetaCyc_GHMW_5857_MONOMER. KEGG R00525.
- NH4(+) + trans-urocanate <=> L-histidine zwitterion in the intracellular. L-histidine ammonia-lyase (urocanate-forming) (EC 4.3.1.3), encoded by SACTE_0104 or SACTE_4191 or MetaCyc_GHMW_4264_MONOMER. KEGG R01168.
- H2O + L-histidinal + NAD(+) <=> 2 H(+) + NADH(2-) + L-histidine zwitterion in the intracellular. L-histidinal:NAD+ oxidoreductase (EC 1.1.1.23), encoded by SACTE_1481 or MetaCyc_GHMW_1497_MONOMER. KEGG R01163.
- H(+) + NADH(2-) + L-histidinal <=> L-histidinol(1+) + NAD(+) in the intracellular. L-Histidinol:NAD+ oxidoreductase (EC 1.1.1.23), encoded by SACTE_1481 or MetaCyc_GHMW_1497_MONOMER. KEGG R03012.
- L-histidinol(1+) + phosphate <=> L-histidinol phosphate(1-) + H2O in the intracellular. L-Histidinol-phosphate phosphohydrolase (EC 3.1.3.15), encoded by SACTE_4441 or MetaCyc_GHMW_4516_MONOMER. KEGG R03013.
- 3-(imidazol-4-yl)-2-oxopropyl phosphate(2-) + L-glutamate <=> L-histidinol phosphate(1-) + 2-oxoglutarate in the intracellular. 5-Amino-2-oxopentanoate:2-oxoglutarate aminotransferase (EC 2.6.1.9), encoded by SACTE_1480 or SACTE_3365 or MetaCyc_GHMW_1496_MONOMER or MetaCyc_GHMW_3414_MONOMER. KEGG R03243.
- H(+) + H2O + 4-oxoglutaramate <=> H(+) + NH4(+) + 2-oxoglutarate in the intracellular. R00270, no gene assigned. KEGG R00270.
- H2O + N-formimidoyl-L-glutamate(1-) <=> formamide + L-glutamate in the intracellular. N-Formimino-L-glutamate formiminohydrolase (EC 3.5.3.8), encoded by MetaCyc_GHMW_2264_MONOMER. KEGG R02285.
- H(+) + D-erythro-1-(imidazol-4-yl)glycerol 3-phosphate(2-) + 5-amino-1-(5-phospho-D-ribosyl)imidazole-4-carboxamide(2-) + L-glutamate <=> 5-[(5-phospho-1-deoxy-D-ribulos-1-ylimino)methylamino]-1-(5-phospho-D-ribosyl)imidazole-4-carboxamide + L-glutamine zwitterion in the intracellular. R04558 (EC 2.4.2.-, 4.1.3.-), encoded by SACTE_1474 or SACTE_1477 or MetaCyc_GHMW_1490_MONOMER. KEGG R04558.
- 1-(5-phospho-D-ribosyl)-5-[(5-phospho-D-ribosylamino)methylideneamino]imidazole-4-carboxamide(4-) <=> 5-[(5-phospho-1-deoxy-D-ribulos-1-ylimino)methylamino]-1-(5-phospho-D-ribosyl)imidazole-4-carboxamide in the intracellular. N-(5'-Phospho-D-ribosylformimino)-5-amino-1- (5''-phospho-D-ribosyl)-4-imidazolecarboxamide ketol-isomerase (EC 5.3.1.16), encoded by SACTE_1476 or MetaCyc_GHMW_1492_MONOMER. KEGG R04640.
- H(+) + 4-Imidazolone-5-propanoate <=> H(+) + H2O + trans-urocanate in the intracellular. 4,5-Dihydro-4-oxo-5-imidazolepropanoate hydro-lyase (EC 4.2.1.49), encoded by SACTE_2533 or MetaCyc_GHMW_2569_MONOMER. KEGG R02914.
- ATP + 5-phosphoribosyl diphosphate <=> diphosphate(3-) + 1-(5-phospho-D-ribosyl)-ATP in the intracellular. 1-(5-phospho-D-ribosyl)-ATP:diphosphate phospho-alpha-D-ribosyl-transferase (EC 2.4.2.17), encoded by SACTE_0853 or MetaCyc_GHMW_857_MONOMER. KEGG R01071.
- H(+) + diphosphate(3-) + 1-(5-phosphoribosyl)-5'-AMP <=> 1-(5-phospho-D-ribosyl)-ATP + H2O in the intracellular. Phosphoribosyl-ATP pyrophosphohydrolase (EC 3.6.1.31), encoded by SACTE_0854 or MetaCyc_GHMW_858_MONOMER. KEGG R04035.
- 3-(imidazol-4-yl)-2-oxopropyl phosphate(2-) + H2O <=> D-erythro-1-(imidazol-4-yl)glycerol 3-phosphate(2-) in the intracellular. D-erythro-1-(Imidazol-4-yl)glycerol 3-phosphate hydro-lyase (EC 4.2.1.19), encoded by SACTE_1479 or MetaCyc_GHMW_1495_MONOMER. KEGG R03457.
- 1-(5-phospho-D-ribosyl)-5-[(5-phospho-D-ribosylamino)methylideneamino]imidazole-4-carboxamide(4-) <=> 1-(5-phosphoribosyl)-5'-AMP + H2O in the intracellular. 1-(5-phospho-D-ribosyl)-AMP 1,6-hydrolase (EC 3.5.4.19), encoded by SACTE_1468 or MetaCyc_GHMW_1484_MONOMER. KEGG R04037.
- H(+) + H2O + 4-Imidazolone-5-propanoate <=> H(+) + formyl-isoglutamine in the intracellular. R04282, no gene assigned. KEGG R04282.

Subsystem: Histidine metabolism